Pentose phosphate pathway in Enterobacter roggenkampii
Subsystem of 1812935.7 (emmamglass/ProbioticsAndWomensHealth), a genome-scale metabolic model of Enterobacter roggenkampii. It holds 25 reactions and 51 genes.
The model file names no subsystems; reactions are grouped by the subsystem or pathway that their identifiers have in BiGG, VMH, KEGG or MetaCyc, so a group may be only a fragment of its pathway.
Gene identifiers with a prefix, such as sbg:SBG_1519, appear to be sequence matches in KEGG and can belong to other species.

1. Ribokinase, EC 2.7.1.15
   D-Ribose + ATP <=> ribose-5-phosphate + ADP + H+  (cytosol)
   Genes: sbg:SBG_1519 or rle:pRL120009 or lne:FZC33_09500 or sera:Ser39006_001455 or pseh:XF36_05340 or mbj:KQ51_01759 or dzc:W909_18640 or ern:BFV67_16245 or rah:Rahaq_3574 or efe:EFER_0074 or ern:BFV67_22015 or pvg:CRN77_11395

2. 5-phosphoribose isomerase, EC 5.3.1.6
   ribose-5-phosphate <=> D-Ribulose5-phosphate  (cytosol)
   Genes: pcay:FRD00_24375 or hor:Hore_17930 or dfg:B0537_15720 or ecln:ECNIH4_04365

3. Phosphogluconate Dehydrogenase (Decarboxylating), EC 1.1.1.351, 1.1.1.44
   6-Phospho-D-gluconate + NADP <=> NADPH + CO2 + D-Ribulose5-phosphate  (cytosol)
   Genes: snu:SPNA45_01674 or mkr:MKOR_00050 or ern:BFV67_14115

4. Erythrose-4-Phosphate Epimerase, EC 5.1.3.1
   D-Ribulose5-phosphate <=> D-Xylulose5-phosphate  (cytosol)
   Genes: enc:ECL_04748

5. Transketolase, EC 2.2.1.1
   alpha-D-Ribose 5-phosphate + D-Xylulose5-phosphate <=> Sedoheptulose7-phosphate + Glyceraldehyde3-phosphate  (cytosol)
   Genes: ern:BFV67_18155 or ern:BFV67_15400 or ern:BFV67_15395 or ern:BFV67_16015 or apv:Apar_0129

6. D-Fructose 6-phosphate:D-glyceraldehyde-3-phosphate glycolaldehyde transferase, EC 2.2.1.1
   D-Xylulose5-phosphate + D-Erythrose4-phosphate <=> Glyceraldehyde3-phosphate + 6-O-phosphonato-beta-D-fructofuranose  (cytosol)
   Genes: ern:BFV67_18155 or ern:BFV67_15400 or ern:BFV67_15395 or ern:BFV67_16015 or apv:Apar_0129

7. Transaldolase, EC 2.2.1.2
   Glyceraldehyde3-phosphate + Sedoheptulose7-phosphate <=> D-fructose-6-phosphate + D-Erythrose4-phosphate  (cytosol)
   Genes: ern:BFV67_16010 or cthm:CFE_0318 or ern:BFV67_03185

8. 2-Deoxy-D-Ribose-5-Phosphate Acetaldehyde-Lyase (D-Glyceraldehyde-3-Phosphate-Forming), EC 4.1.2.4
   deoxyribose-5-phosphate <=> Acetaldehyde + Glyceraldehyde3-phosphate  (cytosol)
   Genes: tid:Thein_0176 or ecly:LI62_03695

9. 2-Dehydro-3-Deoxy-D-Gluconate-6-Phosphate D-Glyceraldehyde-3-Phosphate-Lyase, EC 4.1.2.-, 4.1.2.14
   2-Keto-3-deoxy-6-phosphogluconate <=> Pyruvate + Glyceraldehyde3-phosphate  (cytosol)
   Genes: str:Sterm_3865 or ern:BFV67_13285

10. D-Arabino-Hex-3-Ulose-6-Phosphate Isomerase, EC 5.3.1.27
   D-arabino-6-Phospho-hex-3-ulose <=> 6-O-phosphonato-beta-D-fructofuranose  (cytosol)
   Genes: msi:Msm_1391

11. 5-phosphoribose pyrophosphorylase, EC 2.7.6.1
   ATP + ribose-5-phosphate <=> AMP + H+ + PRPP  (cytosol)
   Genes: enc:ECL_01593

12. ATP:ribose-1,5-bisphosphate phosphotransferase, EC 2.7.4.23
   Ribose 1,5-bisphosphate + ATP + H+ <=> ADP + PRPP  (cytosol)
   Genes: ern:BFV67_01725

13. D-glucose:ubiquinone oxidoreductase, EC 1.1.5.2
   Q + ALPHA-D-GLUCOSE <=> Gluconolactone + QH2  (cytosol)
   Genes: ern:BFV67_03680 or hma:pNG7073

14. beta-D-Glucose:NADP+ 1-oxoreductase, EC 1.1.1.119, 1.1.1.47
   NADP + beta-D-Glucose <=> NADPH + H+ + Gluconolactone  (cytosol)
   Genes: ttr:Tter_2119

15. beta-D-Glucose:NAD+ 1-oxoreductase, EC 1.1.1.118, 1.1.1.47
   NAD + beta-D-Glucose <=> NADH + H+ + Gluconolactone  (cytosol)
   Genes: ttr:Tter_2119

16. Phosphoglucomutase, EC 5.4.2.2, 5.4.2.7
   Ribose 1-phosphate <=> alpha-D-Ribose 5-phosphate  (cytosol)
   Genes: ern:BFV67_05935 or ern:BFV67_03065 or salx:SALLE_v1c03860

17. Gluconokinase, EC 2.7.1.12
   GLCN + ATP <=> ADP + H+ + 6-Phospho-D-gluconate  (cytosol)
   Genes: eau:DI57_17080

18. 6-Phosphogluconolactonase, EC 3.1.1.31
   6-phospho-D-glucono-1-5-lactone + H2O <=> H+ + 6-Phospho-D-gluconate  (cytosol)
   Genes: ern:BFV67_06240 or ern:BFV67_02385

19. 6-Phospho-D-gluconate hydro-lyase(2-dehydro-3-deoxy-6-phospho-D-gluconate-forming), EC 4.2.1.12
   6-Phospho-D-gluconate => 2-Dehydro-3-deoxy-D-galactonate 6-phosphate + H2O  (cytosol)
   Genes: ern:BFV67_13290

20. ATP:2-dehydro-3-deoxy-D-gluconate 6-phosphotransferase, EC 2.7.1.45
   ATP + 2-keto-3-deoxygluconate <=> ADP + H+ + 2-Dehydro-3-deoxy-D-galactonate 6-phosphate  (cytosol)
   Genes: ern:BFV67_20960 or pse:NH8B_4087 or ern:BFV67_00865

21. D-Gluconate:Nadp+ 2-Oxidoreductase, EC 1.1.1.215
   NADP + GLCN <=> 2-Dehydro-D-gluconate + NADPH + H+  (cytosol)
   Genes: ern:BFV67_00855

22. ATP:(R)-glycerate 2-phosphotransferase, EC 2.7.1.-, 2.7.1.165, 2.7.1.31
   ATP + Glycerate <=> ADP + H+ + 2-Phospho-D-glycerate  (cytosol)
   Genes: ern:BFV67_17610

23. 6-phosphoglucose dehydrogenase, EC 1.1.1.49
   NADP + beta-D-Glucose 6-phosphate <=> NADPH + H+ + 6-phospho-D-glucono-1-5-lactone  (cytosol)
   Genes: ern:BFV67_13295

24. 2-Deoxy-D-ribose 1-phosphate 1,5-phosphomutase, EC 5.4.2.7
   deoxyribose-1-phosphate <=> deoxyribose-5-phosphate  (cytosol)
   Genes: ern:BFV67_03065

25. Deoxyribokinase, EC 2.7.1.15
   deoxyribose-5-phosphate + ADP + H+ <=> Thyminose + ATP  (cytosol)
   Genes: sbg:SBG_1519 or rle:pRL120009 or lne:FZC33_09500 or sera:Ser39006_001455 or pseh:XF36_05340 or mbj:KQ51_01759 or dzc:W909_18640 or ern:BFV67_16245 or rah:Rahaq_3574 or efe:EFER_0074 or ern:BFV67_22015 or pvg:CRN77_11395